A KEGG organism pathway
Organism: Stenotrophomonas maltophilia JV3 (Prokaryotes > Bacteria > other Gammaproteobacteria > Stenotrophomonas)
Projected from a reference pathway through KEGG orthologs, so not all of it need apply to this organism.

## Reactions
  Homogentisate => 4-Maleylacetoacetate. Homogentisate + Oxygen <=> 4-Maleylacetoacetate (R02519, EC 1.13.11.5). Catalysed by homogentisate 1,2-dioxygenase: BurJV3_3771.
  4-Maleylacetoacetate <=> 4-Fumarylacetoacetate (R03181, EC 5.2.1.2). Catalysed by maleylacetoacetate isomerase: BurJV3_0500.
  4-Fumarylacetoacetate => Fumarate + Acetoacetate. Acetoacetate + Fumarate <=> 4-Fumarylacetoacetate + H2O (R01364, EC 3.7.1.2). Catalysed by fumarylacetoacetate (FAA) hydrolase: BurJV3_0499.
  Acrylamide => Acrylic acid. Acrylic acid + Ammonia <=> Acrylamide + H2O (R05551, EC 3.5.1.4). Catalysed by amidase: BurJV3_0792.
  2-Phenylacetamide => Phenylacetic acid. 2-Phenylacetamide + H2O <=> Phenylacetic acid + Ammonia (R02540, EC 3.5.1.4). Catalysed by amidase: BurJV3_0792.

The pathway described above: Styrene degradation - Stenotrophomonas maltophilia JV3
KEGG pathway buj00643
Class: Metabolism > Xenobiotics biodegradation and metabolism
